One subsystem of KBase model GCF_000025705.1, a genome-scale metabolic model of Sideroxydans lithotrophicus ES-1: 21 reactions and 14 genes.
The model file names no subsystems; reactions are grouped by the subsystem or pathway that their identifiers have in BiGG, VMH, KEGG or MetaCyc, so a group may be only a fragment of its pathway.

reaction | equation | compartment | EC | gene rule | PMID
D-glucosamine transport via PEP:Pyr PTS | Phosphoenolpyruvate [cytosol] + GLUM [extracellular space] ⇌ Pyruvate [cytosol] + D-Glucosamine phosphate [cytosol] | several | - | SLIT_RS00520 | -
D-fructose transport via PEP:Pyr PTS | Phosphoenolpyruvate [cytosol] + D-Fructose [extracellular space] ⇌ Pyruvate [cytosol] + D-fructose-1-phosphate [cytosol] | several | - | SLIT_RS00520 | -
mannitol transport via PEP:Pyr PTS | Phosphoenolpyruvate [cytosol] + D-Mannitol [extracellular space] ⇌ Pyruvate [cytosol] + D-mannitol-1-phosphate [cytosol] | several | - | SLIT_RS00520 | -
maltose transport via PEP:Pyr PTS | Phosphoenolpyruvate [cytosol] + Maltose [extracellular space] ⇌ Pyruvate [cytosol] + maltose-6-phosphate [cytosol] | several | - | SLIT_RS08320 or SLIT_RS00520 | -
sucrose transport via PEP:Pyr PTS | Phosphoenolpyruvate [cytosol] + Sucrose [extracellular space] ⇌ Pyruvate [cytosol] + 6-Phosphosucrose [cytosol] | several | - | SLIT_RS00520 | -
Galactitol transport via PEP:Pyr PTS | Phosphoenolpyruvate [cytosol] + Dulcose [extracellular space] ⇌ Pyruvate [cytosol] + Galactitol 1-phosphate [cytosol] | several | - | SLIT_RS00520 | -
N-Acetyl-D-glucosamine transport via PEP:Pyr PTS | Phosphoenolpyruvate [cytosol] + N-Acetyl-D-glucosamine [extracellular space] ⇌ Pyruvate [cytosol] + N-Acetyl-D-glucosamine 6-phosphate [cytosol] | several | - | SLIT_RS00520 | -
arbutin transport via PEP:Pyr PTS | Phosphoenolpyruvate [cytosol] + Ursin [extracellular space] ⇌ Pyruvate [cytosol] + Arbutin-6P [cytosol] | several | - | SLIT_RS00520 | -
D-sorbitol transport via PEP:Pyr PTS | Phosphoenolpyruvate [cytosol] + Sorbitol [extracellular space] ⇌ Pyruvate [cytosol] + Sorbitol 6-phosphate [cytosol] | several | - | SLIT_RS00520 | -
D-mannose transport via PEP:Pyr PTS | Phosphoenolpyruvate [cytosol] + D-Mannose [extracellular space] ⇌ Pyruvate [cytosol] + D-mannose-6-phosphate [cytosol] | several | - | SLIT_RS00520 | -
D-glucose transport via PEP:Pyr PTS | D-Glucose [extracellular space] + Phosphoenolpyruvate [cytosol] ⇌ Pyruvate [cytosol] + D-glucose-6-phosphate [cytosol] | several | - | SLIT_RS00520 | -
trehalose transport via PEP:Pyr PTS | Phosphoenolpyruvate [cytosol] + TRHL [extracellular space] ⇌ Pyruvate [cytosol] + Trehalose 6-phosphate [cytosol] | several | - | SLIT_RS00520 | -
nonpolar-amino-acid-transporting ATPase | H2O [cytosol] + ATP [cytosol] + L-Leucine [extracellular space] → ADP [cytosol] + Phosphate [cytosol] + H+ [cytosol] + L-Leucine [cytosol] | several | 3.6.3.22 | SLIT_RS13420 or (SLIT_RS07205 and SLIT_RS07900) or SLIT_RS13435 or (SLIT_RS13430 and SLIT_RS07890) or (SLIT_RS13440 and SLIT_RS07895) | -
spermidine transport via ABC system | H2O [cytosol] + ATP [cytosol] + Spermidine [extracellular space] → ADP [cytosol] + Phosphate [cytosol] + H+ [cytosol] + Spermidine [cytosol] | several | 3.6.3.31 | SLIT_RS05940 and SLIT_RS05950 and SLIT_RS05945 and SLIT_RS05955 | -
putrescine transport via ABC system | H2O [cytosol] + ATP [cytosol] + Putrescine [extracellular space] → ADP [cytosol] + Phosphate [cytosol] + H+ [cytosol] + Putrescine [cytosol] | several | 3.6.3.31 | SLIT_RS05955 and SLIT_RS05950 and SLIT_RS05945 and SLIT_RS05940 | -
ATP phosphohydrolase (disaccharide-importing) | H2O [cytosol] + ATP [cytosol] + Amylotriose [extracellular space] → ADP [cytosol] + Phosphate [cytosol] + H+ [cytosol] + Amylotriose [cytosol] | several | 3.6.3.18 | SLIT_RS08320 | -
Maltose-ABC transport | H2O [cytosol] + ATP [cytosol] + Maltose [extracellular space] → ADP [cytosol] + Phosphate [cytosol] + H+ [cytosol] + Maltose [cytosol] | several | 3.6.3.18, 3.6.3.19, 3.A.1.1.- | SLIT_RS08320 | -
maltohexaose transport via ABC system | H2O [cytosol] + ATP [cytosol] + Maltohexaose [extracellular space] → ADP [cytosol] + Phosphate [cytosol] + H+ [cytosol] + Maltohexaose [cytosol] | several | - | SLIT_RS08320 | -
nonpolar-amino-acid-transporting ATPase | H2O [cytosol] + ATP [cytosol] + L-Isoleucine [extracellular space] → ADP [cytosol] + Phosphate [cytosol] + H+ [cytosol] + L-Isoleucine [cytosol] | several | 3.6.3.22 | SLIT_RS13420 or (SLIT_RS07205 and SLIT_RS07900) or SLIT_RS13435 or (SLIT_RS13430 and SLIT_RS07890) or (SLIT_RS13440 and SLIT_RS07895) | -
nonpolar-amino-acid-transporting ATPase | H2O [cytosol] + ATP [cytosol] + L-Valine [extracellular space] → ADP [cytosol] + Phosphate [cytosol] + H+ [cytosol] + L-Valine [cytosol] | several | 3.6.3.22 | SLIT_RS13420 or (SLIT_RS07205 and SLIT_RS07900) or SLIT_RS13435 or (SLIT_RS13430 and SLIT_RS07890) or (SLIT_RS13440 and SLIT_RS07895) | -
manganese transport in via proton symport | Mn2+ [extracellular space] + H+ [extracellular space] → Mn2+ [cytosol] + H+ [cytosol] | several | 2.A.55.-.- | - | -

Genes: SLIT_RS00520, SLIT_RS13420, SLIT_RS07205, SLIT_RS07900, SLIT_RS13435, SLIT_RS13430, SLIT_RS07890, SLIT_RS13440, SLIT_RS07895, SLIT_RS08320, SLIT_RS05940, SLIT_RS05950, SLIT_RS05945, SLIT_RS05955

Subsystem: Transport, Inner Membrane